iAF1260 (opencobra/m_model_collection): Alanine and Aspartate Metabolism
Organism: Escherichia coli str. K-12 substr. MG1655
9 reactions and 10 genes.
The model file names no subsystems; reactions are grouped by the subsystem or pathway that their identifiers have in BiGG, VMH, KEGG or MetaCyc, so a group may be only a fragment of its pathway.

1. alanine racemase, EC 5.1.1.1
   L-Alanine <=> D-Alanine  (cytosol)
   Genes: alr or dadX

2. D-Amino acid dehydrogenase, EC 1.4.99.1
   H2O + D-Alanine + FAD => Pyruvate + FADH2 + Ammonium  (cytosol)
   Genes: dadA

3. L-alanine transaminase, EC 2.6.1.2
   L-Alanine + 2-Oxoglutarate <=> L-Glutamate + Pyruvate  (cytosol)

4. aspartate transaminase, EC 2.6.1.1
   2-Oxoglutarate + L-Aspartate <=> L-Glutamate + Oxaloacetate  (cytosol)
   Genes: aspC

5. L-asparaginase, EC 3.5.1.1, 3.5.1.38, 3.5.5.4
   H2O + L-Asparagine => Ammonium + L-Aspartate  (periplasm)
   Genes: ansB

6. L-asparaginase, EC 3.5.1.1, 3.5.1.38, 3.5.5.4
   L-Asparagine + H2O => L-Aspartate + Ammonium  (cytosol)
   Genes: ansA or iaaA

7. asparagine synthase (glutamine-hydrolysing), EC 6.3.5.4
   H2O + ATP + L-Glutamine + L-Aspartate => L-Asparagine + Diphosphate + L-Glutamate + H+ + AMP  (cytosol)
   Genes: asnB

8. asparagine synthetase, EC 6.3.1.1, 6.3.5.4
   ATP + L-Aspartate + Ammonium => L-Asparagine + Diphosphate + H+ + AMP  (cytosol)
   Genes: asnA

9. L-aspartase, EC 4.3.1.1
   L-Aspartate => Fumarate + Ammonium  (cytosol)
   Genes: aspA

Genes: alr, dadX, ansA, iaaA, ansB, asnB, asnA, aspA, aspC, dadA